Transport, Mitochondrial in Saccharomyces cerevisiae S288C
Subsystem of Results_151012_glucose_0.25_iMM904_NADcorrected_1127_FTHFLm (tlawrence3/Tasmanian-Devil), a genome-scale metabolic model of Saccharomyces cerevisiae S288C. It holds 71 reactions and 11 genes.
The model file names no subsystems; reactions are grouped by the subsystem or pathway that their identifiers have in BiGG, VMH, KEGG or MetaCyc, so a group may be only a fragment of its pathway.

1. 2 Dehydro 3 deoxy D arabino heptonate7 phohsphate mitochondrial transport via diffusion
   2 Dehydro 3 deoxy D arabino heptonate 7 phosphate [cytosol] <=> 2 Dehydro 3 deoxy D arabino heptonate 7 phosphate [mitochondrion]

2. 2 Dehydropantoate mitochondrial transport
   2_Dehydropantoate [cytosol] <=> 2_Dehydropantoate [mitochondrion]

3. 2 Methylbutanal transport  mitochondrial
   2_methylbutyraldehyde [cytosol] <=> 2_methylbutyraldehyde [mitochondrion]

4. 2 methyl 1 butanol transport  mitochondrial
   2 methyl 1 butanol [cytosol] <=> 2 methyl 1 butanol [mitochondrion]

5. 2 methylpropanal transport  mitochondrial
   2_methylpropanal [cytosol] <=> 2_methylpropanal [mitochondrion]

6. 2obut transporter  mitochondrial
   2_Oxobutanoate [cytosol] <=> 2_Oxobutanoate [mitochondrion]

7. 2 oxoadipate transport out of mitochondria via diffusion
   2_Oxoadipate [mitochondrion] => 2_Oxoadipate [cytosol]

8. 2 phenylethanol reversible transport  mitochondrial
   2_phenylethanol [mitochondrion] <=> 2_phenylethanol [cytosol]

9. 3  4 hydroxyphenyl pyruvate mitochondrial transport via proton symport
   3 4 Hydroxyphenyl pyruvate [cytosol] + H [cytosol] <=> 3 4 Hydroxyphenyl pyruvate [mitochondrion] + H [mitochondrion]

10. 2 Isopropylmalate transport  diffusion  mitochondrial
   3 Carboxy 3 hydroxy 4 methylpentanoate [cytosol] <=> 3 Carboxy 3 hydroxy 4 methylpentanoate [mitochondrion]

11. 3 Hexaprenyl 4 5 dihydroxybenzoate transport  mitochondrial
   3 Hexaprenyl 4 5 dihydroxybenzoate [cytosol] <=> 3 Hexaprenyl 4 5 dihydroxybenzoate [mitochondrion]

12. 3 methylbutanal transport  mitochondrial
   3_Methylbutanal [cytosol] <=> 3_Methylbutanal [mitochondrion]

13. 3 methyl 2 oxobutanoate transport  diffusion  mitochondrial
   3 Methyl 2 oxobutanoate [cytosol] <=> 3 Methyl 2 oxobutanoate [mitochondrion]

14. 3 Methyl 2 oxopentanoate transport  diffusion  mitochondrial
   S 3 Methyl 2 oxopentanoate [cytosol] <=> S 3 Methyl 2 oxopentanoate [mitochondrion]

15. 3 Octaprenyl 4 hydroxybenzoate mitochondrial transport
   3 Hexaprenyl 4 hydroxybenzoate [cytosol] <=> 3 Hexaprenyl 4 hydroxybenzoate [mitochondrion]

16. 4 Aminobenzoate mitochondrial transport via diffusion
   4_Aminobenzoate [cytosol] <=> 4_Aminobenzoate [mitochondrion]

17. 4 Hydroxybenzoate mitochondrial transport
   4_Hydroxybenzoate [cytosol] <=> 4_Hydroxybenzoate [mitochondrion]

18. Acetaldehyde mitochondrial diffusion
   Acetaldehyde [mitochondrion] <=> Acetaldehyde [cytosol]

19. O acetylcarnintine transport into mitochondria via diffusion
   O_Acetylcarnitine [cytosol] => O_Acetylcarnitine [mitochondrion]

20. Acetate transport  mitochondrial
   Acetate [cytosol] <=> Acetate [mitochondrion]

21. S adenosyl L homocysteine reversible transport  mitochondrial
   S Adenosyl L homocysteine [cytosol] <=> S Adenosyl L homocysteine [mitochondrion]

22. Alanine transport from mitochondia to cytoplasm
   L_Alanine [mitochondrion] => L_Alanine [cytosol]

23. Aspartate mitochondrial transport via proton symport
   L_Aspartate [cytosol] + H [cytosol] <=> L_Aspartate [mitochondrion] + H [mitochondrion]

24. ADPATP transporter  mitochondrial
   ADP [cytosol] + ATP [mitochondrion] + H [cytosol] => ADP [mitochondrion] + ATP [cytosol] + H [mitochondrion]
   Genes: AAC3 or PET9 or AAC1

25. Citrate transport  mitochondrial
   Citrate [cytosol] + Isocitrate [mitochondrion] <=> Citrate [mitochondrion] + Isocitrate [cytosol]
   Genes: CTP1

26. CO2 transport  diffusion   mitochondrial
   CO2 [cytosol] <=> CO2 [mitochondrion]

27. CoA transporter  mitochondrial   irreversible
   Coenzyme_A [cytosol] => Coenzyme_A [mitochondrion]
   Genes: LEU5

28. L carnitine transport out of mitochondria via diffusion
   L_Carnitine [mitochondrion] => L_Carnitine [cytosol]

29. CTPCMP antiport
   CMP [mitochondrion] + CTP [cytosol] + 2 H [cytosol] => CMP [cytosol] + CTP [mitochondrion] + 2 H [mitochondrion]
   Genes: RIM2

30. Dihydroxyacetone phosphate transport  mitochondrial
   Dihydroxyacetone_phosphate [mitochondrion] => Dihydroxyacetone_phosphate [cytosol]

31. Dhnpt mitochondrial transport, EC 5.1.99.
   Dihydroneopterin [cytosol] <=> Dihydroneopterin [mitochondrion]

32. Dihydropteroate mitochondrial transport via diffusion
   Dihydropteroate [cytosol] <=> Dihydropteroate [mitochondrion]

33. D lactate transport  mitochondrial
   H [cytosol] + D_Lactate [cytosol] <=> H [mitochondrion] + D_Lactate [mitochondrion]

34. D lactatepyruvate antiport  mitochondrial
   D_Lactate [cytosol] + Pyruvate [mitochondrion] <=> D_Lactate [mitochondrion] + Pyruvate [cytosol]

35. Pyruvate mitochondrial transport via proton symport
   H [cytosol] + Pyruvate [cytosol] <=> H [mitochondrion] + Pyruvate [mitochondrion]

36. D erythrose 4 phosphate mtiochondrial transport via diffusion
   D Erythrose 4 phosphate [cytosol] <=> D Erythrose 4 phosphate [mitochondrion]

37. Ethanol transport to mitochondria  diffusion
   Ethanol [cytosol] <=> Ethanol [mitochondrion]

38. Iron  II  uptake  mitochondrial
   Fe2 [cytosol] => Fe2 [mitochondrion]

39. Formate mitochondrial transport
   Formate [mitochondrion] => Formate [cytosol]

40. Fumarate reductase  cytosolicmitochondrial, EC 1.3.5.1, 1.3.99.1
   FADH2 [mitochondrion] + Fumarate [cytosol] => FAD [mitochondrion] + Succinate [cytosol]
   Genes: FRD1

41. Glycoaldehyde mitochondrial transport
   Glycolaldehyde [cytosol] <=> Glycolaldehyde [mitochondrion]

42. L glutamate transport into mitochondria via hydroxide ion antiport
   L_Glutamate [cytosol] + hydroxide_ion [mitochondrion] => L_Glutamate [mitochondrion] + hydroxide_ion [cytosol]

43. Glutamate transport  uniporter   mitochondrial
   L_Glutamate [cytosol] => L_Glutamate [mitochondrion]
   Genes: AGC1

44. Glycerol 3 phosphate shuttle
   Glycerol 3 phosphate [cytosol] => Glycerol 3 phosphate [mitochondrion]

45. Glycine mitochondrial transport via proton symport
   Glycine [cytosol] + H [cytosol] <=> Glycine [mitochondrion] + H [mitochondrion]

46. GTPGDP translocase  mitochondrial  electroneutral
   GDP [mitochondrion] + GTP [cytosol] + H [cytosol] => GDP [cytosol] + GTP [mitochondrion] + H [mitochondrion]
   Genes: GGC1

47. H2O transport  mitochondrial
   H2O [cytosol] <=> H2O [mitochondrion]

48. Hydroxymethylglutaryl CoA reversible mitochondrial transport
   Hydroxymethylglutaryl_CoA [cytosol] <=> Hydroxymethylglutaryl_CoA [mitochondrion]

49. Isoamyl alcohol transport  mitochondrial
   Isoamyl_alcohol [cytosol] <=> Isoamyl_alcohol [mitochondrion]

50. Isobutyl alcohol transport  mitochondrial
   isobutyl_alcohol [cytosol] <=> isobutyl_alcohol [mitochondrion]

51. Indole 3 acetaldehyde mitochondrial transport via diffusion
   Indole 3 acetaldehyde [cytosol] <=> Indole 3 acetaldehyde [mitochondrion]

52. Isoleucine transport from mitochondria to cytosol
   L_Isoleucine [mitochondrion] => L_Isoleucine [cytosol]

53. Tryptophol transport  mitochondrial
   Indole 3 ethanol [cytosol] <=> Indole 3 ethanol [mitochondrion]

54. Isopentenyl diphosphate transport  mitochondrial
   Isopentenyl_diphosphate [cytosol] <=> Isopentenyl_diphosphate [mitochondrion]

55. Malate transport  mitochondrial
   L_Malate [cytosol] + Phosphate [mitochondrion] <=> L_Malate [mitochondrion] + Phosphate [cytosol]
   Genes: DIC1

56. NH3 mitochondrial transport
   Ammonium [cytosol] <=> Ammonium [mitochondrion]

57. O2 transport  diffusion
   O2 [cytosol] <=> O2 [mitochondrion]

58. Oxaloacetate transport  mitochondrial
   H [cytosol] + Oxaloacetate [cytosol] <=> H [mitochondrion] + Oxaloacetate [mitochondrion]
   Genes: OAC1

59. Phenylacetaldehyde transport  mitochondrial
   Phenylacetaldehyde [cytosol] <=> Phenylacetaldehyde [mitochondrion]

60. Panthetheine 4  phosphate reversible mitochondrial transport
   Pantetheine 4 phosphate [cytosol] <=> Pantetheine 4 phosphate [mitochondrion]

61. Pantothenate mitochondrial transport
   R Pantoate [cytosol] <=> R Pantoate [mitochondrion]

62. Adenosine 3  5  bisphosphate mitochondrial transport
   Adenosine 3 5 bisphosphate [cytosol] <=> Adenosine 3 5 bisphosphate [mitochondrion]

63. Phosphatidate reversible transport  mitochondrial  yeast specific
   Phosphatidate yeast specific [cytosol] <=> Phosphatidate yeast specific [mitochondrion]

64. All trans Pentaprenyl diphosphate transport  mitochondrial
   all trans Pentaprenyl diphosphate [cytosol] <=> all trans Pentaprenyl diphosphate [mitochondrion]

65. Phosphatidylethanolamine mitochondrial transport  yeast specific
   phosphatidylethanolamine yeast specific [cytosol] <=> phosphatidylethanolamine yeast specific [mitochondrion]

66. L proline transport  mitochondrial
   L_Proline [cytosol] <=> L_Proline [mitochondrion]

67. Phosphatidylserine mitochondrial  transport  yeast specific
   phosphatidylserine yeast specific [cytosol] <=> phosphatidylserine yeast specific [mitochondrion]

68. Serine mitochondrial transport via proton symport
   H [cytosol] + L_Serine [cytosol] <=> H [mitochondrion] + L_Serine [mitochondrion]

69. Threonine mitochondrial transport via proton symport
   H [cytosol] + L_Threonine [cytosol] <=> H [mitochondrion] + L_Threonine [mitochondrion]

70. Tyrosine mitochondrial transport via proton symport
   H [cytosol] + L_Tyrosine [cytosol] <=> H [mitochondrion] + L_Tyrosine [mitochondrion]

71. Valine reversible mitochondrial transport via proton symport
   H [cytosol] + L_Valine [cytosol] <=> H [mitochondrion] + L_Valine [mitochondrion]

Genes: AAC3, PET9, AAC1, CTP1, LEU5, RIM2, FRD1, AGC1, GGC1, DIC1, OAC1